One subsystem of Aliivibrio_sp_A17_bc61_testmultiplegenomes (TheMEMOLab/SalmonMicrobialGenomeAtlas_SMGA), a genome-scale metabolic model of an organism or community that the file does not name: 7 reactions and 11 genes.
The model file names no subsystems; reactions are grouped by the subsystem or pathway that their identifiers have in BiGG, VMH, KEGG or MetaCyc, so a group may be only a fragment of its pathway.

reaction | equation | compartment | EC | gene rule | PMID
carbonate hydro lyase carbon dioxide forming | H+ + Bicarbonate <-> H2O + CO2 | cytosol | 4.2.1.1 | Aliivibrio_sp._A17_bc61__testmultiplegenomes.RAST.CDS.1928 or Aliivibrio_sp._A17_bc61__testmultiplegenomes.RAST.CDS.1408 | -
ammonia NAD plus oxidoreductase | H2O + Ammonium + NAD+ <-> 2 H+ + NADH + hdxlamn | cytosol | 1.7.1.10, 1.7.99.1 | Aliivibrio_sp._A17_bc61__testmultiplegenomes.RAST.CDS.3924 | -
nitrous oxide NAD plus oxidoreductase | H+ + NADH + 2 Nitric oxide -> H2O + NAD+ + Nitrous oxide | cytosol | 1.7.1.14 | Aliivibrio_sp._A17_bc61__testmultiplegenomes.RAST.CDS.1544 or Aliivibrio_sp._A17_bc61__testmultiplegenomes.RAST.CDS.1545 | -
ammonia ferricytochrome c oxidoreductase | 2 H2O + 6 Ferricytochrome c-553 + Ammonium <-> 8 H+ + 6 Ferrocytochrome c-553 + Nitrite | cytosol | 1.7.2.2 | Aliivibrio_sp._A17_bc61__testmultiplegenomes.RAST.CDS.1294 | -
NIRBD RXNc | 5 H+ + 3 NADH + Nitrite -> 2 H2O + Ammonium + 3 NAD+ | cytosol | 1.6.6.-, 1.7.1.15, 1.7.1.4 | (Aliivibrio_sp._A17_bc61__testmultiplegenomes.RAST.CDS.428 or Aliivibrio_sp._A17_bc61__testmultiplegenomes.RAST.CDS.3897) and Aliivibrio_sp._A17_bc61__testmultiplegenomes.RAST.CDS.3898 and (Aliivibrio_sp._A17_bc61__testmultiplegenomes.RAST.CDS.427 or Aliivibrio_sp._A17_bc61__testmultiplegenomes.RAST.CDS.3896) | -
Nitrite reductase NADPH | 5 H+ + 3 NADPH + Nitrite -> 2 H2O + Ammonium + 3 NADP+ | cytosol | 1.7.1.4 | (Aliivibrio_sp._A17_bc61__testmultiplegenomes.RAST.CDS.427 or Aliivibrio_sp._A17_bc61__testmultiplegenomes.RAST.CDS.3896) or (Aliivibrio_sp._A17_bc61__testmultiplegenomes.RAST.CDS.428 or Aliivibrio_sp._A17_bc61__testmultiplegenomes.RAST.CDS.3897) | -
carbamate hydro lyase | 2 H+ + cbmt -> CO2 + Ammonium | cytosol | 3.5.1.110, 4.2.1.104 | unknown gene | -

Genes: Aliivibrio_sp._A17_bc61__testmultiplegenomes.RAST.CDS.1928, Aliivibrio_sp._A17_bc61__testmultiplegenomes.RAST.CDS.1408, Aliivibrio_sp._A17_bc61__testmultiplegenomes.RAST.CDS.3924, Aliivibrio_sp._A17_bc61__testmultiplegenomes.RAST.CDS.428, Aliivibrio_sp._A17_bc61__testmultiplegenomes.RAST.CDS.3897, Aliivibrio_sp._A17_bc61__testmultiplegenomes.RAST.CDS.3898, Aliivibrio_sp._A17_bc61__testmultiplegenomes.RAST.CDS.427, Aliivibrio_sp._A17_bc61__testmultiplegenomes.RAST.CDS.3896, Aliivibrio_sp._A17_bc61__testmultiplegenomes.RAST.CDS.1544, Aliivibrio_sp._A17_bc61__testmultiplegenomes.RAST.CDS.1545, Aliivibrio_sp._A17_bc61__testmultiplegenomes.RAST.CDS.1294

Subsystem: Nitrogen metabolism